SyringaeB728a (uditakankananonononono/mega27-02-virtual-cell): 4 hydroxyphenylacetate catabolism
Organism: an organism or community that the file does not name
7 reactions and 2 genes.
The model file names no subsystems; reactions are grouped by the subsystem or pathway that their identifiers have in BiGG, VMH, KEGG or MetaCyc, so a group may be only a fragment of its pathway.

1. 4 hydroxyphenylacetate 3 monooxygenase nadh, EC 1.14.14.9
   4 Hydroxyphenylacetic acid C8H8O3 + H+ + NADH + O2 -> 3-4-Dihydroxyphenylacetate + H2O + NAD+  (cytosol)

2. 3 4 dihydroxyphenylacetate 2 3 dioxygenase, EC 1.13.11.15
   3-4-Dihydroxyphenylacetate + O2 -> 2-Hydroxy-5-carboxymethylmuconate-Semialdehyde + H+  (cytosol)

3. 4 carboxy 2 hydroxymuconate 6 semialdehyde dehydrogenase, EC 1.1.1.312, 1.2.1.60
   2-Hydroxy-5-carboxymethylmuconate-Semialdehyde + H2O + NAD+ -> 5-Carboxymethyl-2-hydroxymuconate + 2 H+ + NADH  (cytosol)
   Genes: Psyr_3524

4. 5 carboxymethyl 2 hydroxymuconate delta isomerase, EC 5.3.3.10
   5-Carboxymethyl-2-hydroxymuconate -> 5-Carboxy-2-oxohept-3-enedioate  (cytosol)

5. 5 carboxy 2 oxohept 3 enedioate decarboxylation
   5-Carboxy-2-oxohept-3-enedioate + H+ -> 2-Hydroxyhepta-2-4-dienedioate + CO2  (cytosol)
   Genes: Psyr_4479

6. 2hh24dd hydratase
   2-Hydroxyhepta-2-4-dienedioate + H2O -> 4-Hydroxy-2-ketopimelate  (cytosol)

7. 4h2kpi Lyase, EC 4.1.2.52
   4-Hydroxy-2-ketopimelate -> Pyruvate + Succinic semialdehyde  (cytosol)